pyrimidine deoxyribonucleotide phosphorylation in an organism or community that the file does not name
Subsystem of GCA_002959915.1 (dienerlab/2026_strain_course), a genome-scale metabolic model of an organism or community that the file does not name. It holds 17 reactions and 3 genes.

1. ATP:2'-deoxy-5-hydroxymethylcytidine-5'-diphosphate phosphotransferase (rxn00107_c0), EC 2.7.4.6
   ATP + 2'-Deoxy-5-hydroxymethylcytidine-5'-diphosphate <-> ADP + 2'-Deoxy-5-hydroxymethylcytidine-5'-triphosphate  (cytosol)

2. ATP:UDP phosphotransferase (rxn00117_c0), EC 2.7.4.6
   ATP + UDP <-> ADP + UTP  (cytosol)

3. ATP:UMP phosphotransferase (rxn00119_c0), EC 2.7.4.22, 2.7.4.14
   H+ + ATP + UMP <-> ADP + UDP  (cytosol)
   Genes: PPDE01000008_1_226 or PPDE01000008_1_254

4. ATP:GDP phosphotransferase (rxn00237_c0), EC 2.7.4.6
   ATP + GDP <-> ADP + GTP  (cytosol)

5. ATP:nucleoside-diphosphate phosphotransferase (rxn00238_c0), EC 2.7.4.6
   ATP + NDP <-> ADP + NTP  (cytosol)

6. ATP:CMP phosphotransferase (rxn00364_c0), EC 2.7.4.22, 2.7.4.14
   H+ + ATP + CMP -> ADP + CDP  (cytosol)
   Genes: PPDE01000008_1_226 or PPDE01000008_1_254

7. ATP:CDP phosphotransferase (rxn00409_c0), EC 2.7.4.6
   ATP + CDP <-> ADP + CTP  (cytosol)

8. ATP:IDP phosphotransferase (rxn00515_c0), EC 2.7.4.6
   ATP + IDP <-> ADP + ITP  (cytosol)

9. ATP:dADP phosphotransferase (rxn00839_c0), EC 2.7.4.6
   ATP + dADP <-> ADP + dATP  (cytosol)

10. ATP:dCMP phosphotransferase (rxn01219_c0), EC 2.7.4.22, 2.7.4.14
   H+ + ATP + dCMP <-> ADP + dCDP  (cytosol)
   Genes: PPDE01000008_1_226 or PPDE01000008_1_254

11. ATP:dCDP phosphotransferase (rxn01673_c0), EC 2.7.4.6
   ATP + dCDP <-> ADP + dCTP  (cytosol)

12. ATP:(d)GMP phosphotransferase (rxn01509_c0), EC 2.7.4.8
   H+ + ATP + dGMP <-> ADP + dGDP  (cytosol)
   Genes: PPDE01000008_1_238

13. ATP:dGDP phosphotransferase (rxn01353_c0), EC 2.7.4.6
   ATP + dGDP <-> ADP + dGTP  (cytosol)

14. ATP:dTDP phosphotransferase (rxn01512_c0), EC 2.7.4.6
   ATP + dTDP <-> ADP + TTP  (cytosol)

15. ATP:dUDP phosphotransferase (rxn01678_c0), EC 2.7.4.6
   ATP + dUDP <-> ADP + dUTP  (cytosol)

16. ATP:dIDP phosphotransferase (rxn02517_c0), EC 2.7.4.6
   ATP + dIDP <-> ADP + dITP  (cytosol)

17. ATP:deoxynucleoside-phosphate phosphotransferase (rxn06630_c0), EC 2.7.4.25, 2.7.4.14, 2.7.4.13
   ATP + Deoxynucleoside phosphate <-> ADP + Deoxynucleoside diphosphate  (cytosol)
   Genes: PPDE01000008_1_226